Glycerolipid metabolism in an organism or community that the file does not name
Subsystem of iNbom (maureencarey/paradigm), a genome-scale metabolic model of an organism or community that the file does not name. It holds 114 reactions.
The model file names no subsystems; reactions are grouped by the subsystem or pathway that their identifiers have in BiGG, VMH, KEGG or MetaCyc, so a group may be only a fragment of its pathway.

- D-Glyceraldehyde + H+ + NADPH → Glycerol + NADP+ in the cytoplasm. Alcohol dehydrogenase  glycerol  NADP (EC 1.1.1.2, 1.1.1.21, 1.1.1.72, 1.1.1.372), no gene assigned. Rhea 23595, 23592; KEGG R01041; MetaNetX MNXR95711.
- Glycerol + NADP+ → Dihydroxyacetone + H+ + NADPH in the cytoplasm. Glycerol dehydrogenase  NADP dependent (EC 1.1.1.156), no gene assigned. Rhea 12756, 12754; KEGG R01039; MetaNetX MNXR100327.
- 1,2-Diacyl-sn-glycerol (1,2-di-(11Z)-octadecenoyl, 18:1(11Z)/18:1(11Z)) + Palmitoyl-CoA (n-C16:0CoA) → CoA + Triacylglycerol (18:1(11Z)/18:1(11Z)/16:0) in the cytoplasm. Acyl-CoA: diacylglycerol acyltransferase (16:0), no gene assigned. MetaNetX MNXR95338.
- Diacylglyceryl-N,N,N-trimethylhomoserine (18:1(9Z)/18:2(9Z,12Z)) + 2 NADH + O2 → Diacylglyceryl-N,N,N-trimethylhomoserine (18:1(9Z)/18:3(5Z,9Z,12Z)) + 2 H2O + 2 NAD+ in the cytoplasm. Delta5 desaturase (18:1(9Z)/18:3(5Z,9Z,12Z)) (DGTS), no gene assigned. MetaNetX MNXR97331.
- ATP + CoA + Octadecenoate (n-C18:1) → AMP + (11Z)-octadecenoyl-coa + Diphosphate in the cytoplasm. Long-chain acyl-CoA synthetase (18:1(11Z)), no gene assigned. MetaNetX MNXR138336.
- 1,2-Diacyl-sn-glycerol (1-hexadecanoyl,2-(11Z)-octadecenoyl, 16:0/18:1(11Z)) + (11Z)-octadecenoyl-coa → CoA + Triacylglycerol (16:0/18:1(11Z)/18:1(11Z)) in the cytoplasm. Acyl-CoA: diacylglycerol acyltransferase (18:1(11Z)), no gene assigned. MetaNetX MNXR137999.
- 1,2-Diacyl-sn-glycerol (1-octadecanoyl,2-(9Z)-octadecenoyl, 18:0/18:1(9Z)) + (11Z)-octadecenoyl-coa → CoA + Triacylglycerol (18:0/18:1(9Z)/18:1(11Z)) in the cytoplasm. Acyl-CoA: diacylglycerol acyltransferase (18:1(11Z)), no gene assigned. MetaNetX MNXR138003.
- 1,2-Diacyl-sn-glycerol (1-(11Z)-octadecenoyl,2-(9Z)-octadecenoyl, 18:1(11Z)/18:1(9Z)) + (11Z)-octadecenoyl-coa → CoA + Triacylglycerol (18:1(11Z)/18:1(9Z)/18:1(11Z)) in the cytoplasm. Acyl-CoA: diacylglycerol acyltransferase (18:1(11Z)), no gene assigned. MetaNetX MNXR138007.
- 1,2-Diacyl-sn-glycerol (1,2-di-(9Z)-octadecenoyl, 18:1(9Z)/18:1(9Z)) + (11Z)-octadecenoyl-coa → CoA + Triacylglycerol (18:1(9Z)/18:1(9Z)/18:1(11Z)) in the cytoplasm. Acyl-CoA: diacylglycerol acyltransferase (18:1(11Z)), no gene assigned. MetaNetX MNXR138011.
- 1,2-Diacyl-sn-glycerol (1-hexadecanoyl,2-(9Z)-octadecenoyl, 16:0/18:1(9Z)) + (11Z)-octadecenoyl-coa → CoA + Triacylglycerol (16:0/18:1(9Z)/18:1(11Z)) in the cytoplasm. Acyl-CoA: diacylglycerol acyltransferase (18:1(11Z)), no gene assigned. MetaNetX MNXR138001.
- Glycerol 3-phosphate + (11Z)-octadecenoyl-coa → 1-octadec-11-enoyl-sn-glycerol 3-phosphate + CoA in the cytoplasm. Glycerol-3-phosphate: acyl-coa acyltransferase (18:1(11Z)), no gene assigned. MetaNetX MNXR138457.
- 1,2-Diacyl-sn-glycerol (1,2-di-(11Z)-octadecenoyl, 18:1(11Z)/18:1(11Z)) + (11Z)-octadecenoyl-coa → CoA + Triacylglycerol (18:1(11Z)/18:1(11Z)/18:1(11Z)) in the cytoplasm. Acyl-CoA: diacylglycerol acyltransferase (18:1(11Z)), no gene assigned. MetaNetX MNXR138005.
- 1,2-Diacyl-sn-glycerol (1-(9Z)-octadecenoyl,2-(11Z)-octadecenoyl, 18:1(9Z)/18:1(11Z)) + (11Z)-octadecenoyl-coa → CoA + Triacylglycerol (18:1(9Z)/18:1(11Z)/18:1(11Z)) in the cytoplasm. Acyl-CoA: diacylglycerol acyltransferase (18:1(11Z)), no gene assigned. MetaNetX MNXR138009.
- 1,2-Diacyl-sn-glycerol (1-hexadecanoyl,2-(11Z)-octadecenoyl, 16:0/18:1(11Z)) + Pinolenyl-coa → CoA + Triacylglycerol (16:0/18:1(11Z)/18:3(5Z,9Z,12Z)) in the cytoplasm. Acyl-CoA: diacylglycerol acyltransferase (18:3(5Z,9Z,12Z)), no gene assigned. MetaNetX MNXR95324.
- Diacylglyceryl-N,N,N-trimethylhomoserine (18:2(9Z,12Z)/18:2(9Z,12Z)) + 2 NADH + O2 → Diacylglyceryl-N,N,N-trimethylhomoserine (18:2(9Z,12Z)/18:3(5Z,9Z,12Z)) + 2 H2O + 2 NAD+ in the cytoplasm. Delta5 desaturase (18:2(9Z,12Z)/18:3(5Z,9Z,12Z)), no gene assigned. MetaNetX MNXR97332.
- Glycerol 3-phosphate + Palmitoyl-CoA (n-C16:0CoA) → 1-hexadecanoyl-sn-glycerol 3-phosphate + CoA in the cytoplasm. Glycerol-3-phosphate: acyl-coa acyltransferase (16:0) (EC 2.3.1.15), no gene assigned. MetaNetX MNXR99858.
- 2 NADH + O2 + Phosphatidylethanolamine (18:1(9Z)/18:2(9Z,12Z)) → 2 H2O + 2 NAD+ + Phosphatidylethanolamine (18:1(9Z)/18:3(5Z,9Z,12Z)) in the cytoplasm. Delta5 desaturase (18:1(9Z)/18:3(5Z,9Z,12Z)) (PE), no gene assigned. MetaNetX MNXR102469.
- 1,2-Diacyl-sn-glycerol (1-hexadecanoyl,2-(11Z)-octadecenoyl, 16:0/18:1(11Z)) + Coniferonyl-coa → CoA + Triacylglycerol (16:0/18:1(11Z)/18:4(5Z,9Z,12Z,15Z)) in the cytoplasm. Acyl-CoA: diacylglycerol acyltransferase (18:4(5Z,9Z,12Z,15Z)), no gene assigned. MetaNetX MNXR95325.
- 1,2-Diacyl-sn-glycerol (1,2-di-(11Z)-octadecenoyl, 18:1(11Z)/18:1(11Z)) + Coniferonyl-coa → CoA + Triacylglycerol (18:1(11Z)/18:1(11Z)/18:4(5Z,9Z,12Z,15Z)) in the cytoplasm. Acyl-CoA: diacylglycerol acyltransferase (18:4(5Z,9Z,12Z,15Z)), no gene assigned. MetaNetX MNXR95343.
- ATP + CoA + Octadecenoate (18:1(9Z)) → AMP + (9Z)-octadecenoyl-coa + Diphosphate in the cytoplasm. Long-chain acyl-CoA synthetase (18:1(9Z)), no gene assigned. MetaNetX MNXR99172.
- 1,2-Diacyl-sn-glycerol (1-hexadecanoyl,2-(11Z)-octadecenoyl, 16:0/18:1(11Z)) + (9Z)-octadecenoyl-coa → CoA + Triacylglycerol (16:0/18:1(11Z)/18:1(9Z)) in the cytoplasm. Acyl-CoA: diacylglycerol acyltransferase (18:1(9Z)), no gene assigned. MetaNetX MNXR95323.
- 1,2-Diacyl-sn-glycerol (1-(11Z)-octadecenoyl,2-(9Z)-octadecenoyl, 18:1(11Z)/18:1(9Z)) + (9Z)-octadecenoyl-coa → CoA + Triacylglycerol (18:1(11Z)/18:1(9Z)/18:1(9Z)) in the cytoplasm. Acyl-CoA: diacylglycerol acyltransferase (18:1(9Z)), no gene assigned. MetaNetX MNXR95347.
- 1,2-Diacyl-sn-glycerol (1,2-di-(9Z)-octadecenoyl, 18:1(9Z)/18:1(9Z)) + (9Z)-octadecenoyl-coa → CoA + Triacylglycerol (18:1(9Z)/18:1(9Z)/18:1(9Z)) in the cytoplasm. Acyl-CoA: diacylglycerol acyltransferase (18:1(9Z)), no gene assigned. MetaNetX MNXR95359.
- 1,2-Diacyl-sn-glycerol (1-hexadecanoyl,2-(9Z)-octadecenoyl, 16:0/18:1(9Z)) + (9Z)-octadecenoyl-coa → CoA + Triacylglycerol (16:0/18:1(9Z)/18:1(9Z)) in the cytoplasm. Acyl-CoA: diacylglycerol acyltransferase (18:1(9Z)), no gene assigned. MetaNetX MNXR95329.
- 1,2-Diacyl-sn-glycerol (1-(9Z)-octadecenoyl,2-(11Z)-octadecenoyl, 18:1(9Z)/18:1(11Z)) + (9Z)-octadecenoyl-coa → CoA + Triacylglycerol (18:1(9Z)/18:1(11Z)/18:1(9Z)) in the cytoplasm. Acyl-CoA: diacylglycerol acyltransferase (18:1(9Z)), no gene assigned. MetaNetX MNXR95353.
- 1,2-Diacyl-sn-glycerol (1-octadecanoyl,2-(9Z)-octadecenoyl, 18:0/18:1(9Z)) + (9Z)-octadecenoyl-coa → CoA + Triacylglycerol (18:0/18:1(9Z)/18:1(9Z)) in the cytoplasm. Acyl-CoA: diacylglycerol acyltransferase (18:1(9Z)), no gene assigned. MetaNetX MNXR95335.
- 1,2-Diacyl-sn-glycerol (1,2-di-(11Z)-octadecenoyl, 18:1(11Z)/18:1(11Z)) + (9Z)-octadecenoyl-coa → CoA + Triacylglycerol (18:1(11Z)/18:1(11Z)/18:1(9Z)) in the cytoplasm. Acyl-CoA: diacylglycerol acyltransferase (18:1(9Z)), no gene assigned. MetaNetX MNXR95341.
- Glycerol 3-phosphate + (9Z)-octadecenoyl-coa → 1-octadec-9-enoyl-sn-glycerol 3-phosphate + CoA in the cytoplasm. Glycerol-3-phosphate: acyl-coa acyltransferase (18:1(9Z)), no gene assigned. MetaNetX MNXR99863.
- 2 NADH + O2 + Phosphatidylethanolamine (18:1(11Z)/18:2(9Z,12Z)) → 2 H2O + 2 NAD+ + Phosphatidylethanolamine (18:1(11Z)/18:3(5Z,9Z,12Z)) in the cytoplasm. Delta5 desaturase (18:1(11Z)/18:3(5Z,9Z,12Z)) (PE), no gene assigned. MetaNetX MNXR102468.
- 0.01 1 2 Diacylglycerol yeast specific + 0.02 Decanoyl-CoA (n-C10:0CoA) + 0.06 Dodecanoyl-CoA (n-C12:0CoA) + 0.17 Hexadecenoyl-CoA (n-C16:1CoA) + 0.09 Octadecynoyl CoA n C182CoA + 0.24 Octadecenoyl-CoA (n-C18:1CoA) + 0.27 Palmitoyl-CoA (n-C16:0CoA) + 0.05 Stearoyl-CoA (n-C18:0CoA) + 0.1 Tetradecanoyl-CoA (n-C14:0CoA) → CoA + 0.01 Triglyceride yeast specific in the cytoplasm. Triglycerol synthesis, no gene assigned. MetaNetX MNXR143417.
- 1,2-Diacyl-sn-glycerol (1-hexadecanoyl,2-(11Z)-octadecenoyl, 16:0/18:1(11Z)) + Palmitoyl-CoA (n-C16:0CoA) → CoA + Triacylglycerol (16:0/18:1(11Z)/16:0) in the cytoplasm. Acyl-CoA: diacylglycerol acyltransferase (16:0), no gene assigned. MetaNetX MNXR95320.
- 1,2-Diacyl-sn-glycerol (1,2-di-(11Z)-octadecenoyl, 18:1(11Z)/18:1(11Z)) + Pinolenyl-coa → CoA + Triacylglycerol (18:1(11Z)/18:1(11Z)/18:3(5Z,9Z,12Z)) in the cytoplasm. Acyl-CoA: diacylglycerol acyltransferase (18:3(5Z,9Z,12Z)), no gene assigned. MetaNetX MNXR95342.
- Diacylglyceryl-N,N,N-trimethylhomoserine (16:0/18:2(9Z,12Z)) + 2 NADH + O2 → Diacylglyceryl-N,N,N-trimethylhomoserine (16:0/18:3(5Z,9Z,12Z)) + 2 H2O + 2 NAD+ in the cytoplasm. Delta5 desaturase (16:0/18:3(5Z,9Z,12Z)), no gene assigned. MetaNetX MNXR97329.
- Diacylglyceryl-N,N,N-trimethylhomoserine (18:1(11Z)/18:2(9Z,12Z)) + 2 NADH + O2 → Diacylglyceryl-N,N,N-trimethylhomoserine (18:1(11Z)/18:3(5Z,9Z,12Z)) + 2 H2O + 2 NAD+ in the cytoplasm. Delta5 desaturase (18:1(11Z)/18:3(5Z,9Z,12Z)) (DGTS), no gene assigned. MetaNetX MNXR97330.
- ATP + CoA + Octadecanoate (n-C18:0) → AMP + Octadecanoyl-coa + Diphosphate in the cytoplasm. Long-chain acyl-CoA synthetase (18:0), no gene assigned. MetaNetX MNXR137208.
- 1,2-Diacyl-sn-glycerol (1-hexadecanoyl,2-(11Z)-octadecenoyl, 16:0/18:1(11Z)) + Octadecanoyl-coa → CoA + Triacylglycerol (16:0/18:1(11Z)/18:0) in the cytoplasm. Acyl-CoA: diacylglycerol acyltransferase (18:0), no gene assigned. MetaNetX MNXR137998.
- 1,2-Diacyl-sn-glycerol (1-hexadecanoyl,2-(9Z)-octadecenoyl, 16:0/18:1(9Z)) + Octadecanoyl-coa → CoA + Triacylglycerol (16:0/18:1(9Z)/18:0) in the cytoplasm. Acyl-CoA: diacylglycerol acyltransferase (18:0), no gene assigned. MetaNetX MNXR138000.
- Glycerol 3-phosphate + Octadecanoyl-coa → 1-octadecanoyl-sn-glycerol 3-phosphate + CoA in the cytoplasm. Glycerol-3-phosphate: acyl-coa acyltransferase (18:0), no gene assigned. MetaNetX MNXR138456.
- 1,2-Diacyl-sn-glycerol (1,2-di-(9Z)-octadecenoyl, 18:1(9Z)/18:1(9Z)) + Octadecanoyl-coa → CoA + Triacylglycerol (18:1(9Z)/18:1(9Z)/18:0) in the cytoplasm. Acyl-CoA: diacylglycerol acyltransferase (18:0), no gene assigned. MetaNetX MNXR138010.
- 1,2-Diacyl-sn-glycerol (1,2-di-(11Z)-octadecenoyl, 18:1(11Z)/18:1(11Z)) + Octadecanoyl-coa → CoA + Triacylglycerol (18:1(11Z)/18:1(11Z)/18:0) in the cytoplasm. Acyl-CoA: diacylglycerol acyltransferase (18:0), no gene assigned. MetaNetX MNXR138004.
- 1,2-Diacyl-sn-glycerol (1-(11Z)-octadecenoyl,2-(9Z)-octadecenoyl, 18:1(11Z)/18:1(9Z)) + Octadecanoyl-coa → CoA + Triacylglycerol (18:1(11Z)/18:1(9Z)/18:0) in the cytoplasm. Acyl-CoA: diacylglycerol acyltransferase (18:0), no gene assigned. MetaNetX MNXR138006.
- 1,2-Diacyl-sn-glycerol (1-(9Z)-octadecenoyl,2-(11Z)-octadecenoyl, 18:1(9Z)/18:1(11Z)) + Octadecanoyl-coa → CoA + Triacylglycerol (18:1(9Z)/18:1(11Z)/18:0) in the cytoplasm. Acyl-CoA: diacylglycerol acyltransferase (18:0), no gene assigned. MetaNetX MNXR138008.
- 1,2-Diacyl-sn-glycerol (1-octadecanoyl,2-(9Z)-octadecenoyl, 18:0/18:1(9Z)) + Octadecanoyl-coa → CoA + Triacylglycerol (18:0/18:1(9Z)/18:0) in the cytoplasm. Acyl-CoA: diacylglycerol acyltransferase (18:0), no gene assigned. MetaNetX MNXR138002.
- 2 NADH + O2 + Phosphatidylethanolamine (18:0/18:2(9Z,12Z)) → 2 H2O + 2 NAD+ + Phosphatidylethanolamine (18:0/18:3(5Z,9Z,12Z)) in the cytoplasm. Delta5 desaturase (18:0/18:3(5Z,9Z,12Z)), no gene assigned. MetaNetX MNXR102467.
- H2O + 1-octadecanoyl,2-(9Z)-octadecenoyl-sn-glycerol 3-phosphate → 1,2-Diacyl-sn-glycerol (1-octadecanoyl,2-(9Z)-octadecenoyl, 18:0/18:1(9Z)) + Phosphate in the cytoplasm. Phosphatidate phosphatase (18:0/18:1(9Z)), no gene assigned. MetaNetX MNXR102355.
- 1,2-Diacyl-sn-glycerol (1-octadecanoyl,2-(9Z)-octadecenoyl, 18:0/18:1(9Z)) + Coniferonyl-coa → CoA + Triacylglycerol (18:0/18:1(9Z)/18:4(5Z,9Z,12Z,15Z)) in the cytoplasm. Acyl-CoA: diacylglycerol acyltransferase (18:4(5Z,9Z,12Z,15Z)), no gene assigned. MetaNetX MNXR95337.
- 1,2-Diacyl-sn-glycerol (1-octadecanoyl,2-(9Z)-octadecenoyl, 18:0/18:1(9Z)) + Palmitoyl-CoA (n-C16:0CoA) → CoA + Triacylglycerol (18:0/18:1(9Z)/16:0) in the cytoplasm. Acyl-CoA: diacylglycerol acyltransferase (16:0), no gene assigned. MetaNetX MNXR95332.
- 1,2-Diacyl-sn-glycerol (1-octadecanoyl,2-(9Z)-octadecenoyl, 18:0/18:1(9Z)) + Pinolenyl-coa → CoA + Triacylglycerol (18:0/18:1(9Z)/18:3(5Z,9Z,12Z)) in the cytoplasm. Acyl-CoA: diacylglycerol acyltransferase (18:3(5Z,9Z,12Z)), no gene assigned. MetaNetX MNXR95336.
- H2O + 1-hexadecanoyl,2-(9Z)-octadecenoyl-sn-glycerol 3-phosphate → 1,2-Diacyl-sn-glycerol (1-hexadecanoyl,2-(9Z)-octadecenoyl, 16:0/18:1(9Z)) + Phosphate in the cytoplasm. Phosphatidate phosphatase (16:0/18:1(9Z)), no gene assigned. MetaNetX MNXR102352.
- 1,2-Diacyl-sn-glycerol (1-hexadecanoyl,2-(9Z)-octadecenoyl, 16:0/18:1(9Z)) + Pinolenyl-coa → CoA + Triacylglycerol (16:0/18:1(9Z)/18:3(5Z,9Z,12Z)) in the cytoplasm. Acyl-CoA: diacylglycerol acyltransferase (18:3(5Z,9Z,12Z)), no gene assigned. MetaNetX MNXR95330.
- 1,2-Diacyl-sn-glycerol (1-hexadecanoyl,2-(9Z)-octadecenoyl, 16:0/18:1(9Z)) + Coniferonyl-coa → CoA + Triacylglycerol (16:0/18:1(9Z)/18:4(5Z,9Z,12Z,15Z)) in the cytoplasm. Acyl-CoA: diacylglycerol acyltransferase (18:4(5Z,9Z,12Z,15Z)), no gene assigned. MetaNetX MNXR95331.
- 1,2-Diacyl-sn-glycerol (1-hexadecanoyl,2-(9Z)-octadecenoyl, 16:0/18:1(9Z)) + Palmitoyl-CoA (n-C16:0CoA) → CoA + Triacylglycerol (16:0/18:1(9Z)/16:0) in the cytoplasm. Acyl-CoA: diacylglycerol acyltransferase (16:0), no gene assigned. MetaNetX MNXR95326.
- H2O + 1,2-di-(9Z)-octadecenoyl-sn-glycerol 3-phosphate → 1,2-Diacyl-sn-glycerol (1,2-di-(9Z)-octadecenoyl, 18:1(9Z)/18:1(9Z)) + Phosphate in the cytoplasm. Phosphatidate phosphatase (18:1(9Z)/18:1(9Z)), no gene assigned. MetaNetX MNXR102362.
- 1,2-Diacyl-sn-glycerol (1,2-di-(9Z)-octadecenoyl, 18:1(9Z)/18:1(9Z)) + Pinolenyl-coa → CoA + Triacylglycerol (18:1(9Z)/18:1(9Z)/18:3(5Z,9Z,12Z)) in the cytoplasm. Acyl-CoA: diacylglycerol acyltransferase (18:3(5Z,9Z,12Z)), no gene assigned. MetaNetX MNXR95360.
- 1,2-Diacyl-sn-glycerol (1,2-di-(9Z)-octadecenoyl, 18:1(9Z)/18:1(9Z)) + Palmitoyl-CoA (n-C16:0CoA) → CoA + Triacylglycerol (18:1(9Z)/18:1(9Z)/16:0) in the cytoplasm. Acyl-CoA: diacylglycerol acyltransferase (16:0), no gene assigned. MetaNetX MNXR95356.
- 1,2-Diacyl-sn-glycerol (1,2-di-(9Z)-octadecenoyl, 18:1(9Z)/18:1(9Z)) + Coniferonyl-coa → CoA + Triacylglycerol (18:1(9Z)/18:1(9Z)/18:4(5Z,9Z,12Z,15Z)) in the cytoplasm. Acyl-CoA: diacylglycerol acyltransferase (18:4(5Z,9Z,12Z,15Z)), no gene assigned. MetaNetX MNXR95361.
- H2O + 1-(11Z)-octadecenoyl,2-(9Z)-octadecenoyl-sn-glycerol 3-phosphate → 1,2-Diacyl-sn-glycerol (1-(11Z)-octadecenoyl,2-(9Z)-octadecenoyl, 18:1(11Z)/18:1(9Z)) + Phosphate in the cytoplasm. Phosphatidate phosphatase (18:1(11Z)/18:1(9Z)), no gene assigned. MetaNetX MNXR102358.
- 1,2-Diacyl-sn-glycerol (1-(11Z)-octadecenoyl,2-(9Z)-octadecenoyl, 18:1(11Z)/18:1(9Z)) + Coniferonyl-coa → CoA + Triacylglycerol (18:1(11Z)/18:1(9Z)/18:4(5Z,9Z,12Z,15Z)) in the cytoplasm. Acyl-CoA: diacylglycerol acyltransferase (18:4(5Z,9Z,12Z,15Z)), no gene assigned. MetaNetX MNXR95349.
- 1,2-Diacyl-sn-glycerol (1-(11Z)-octadecenoyl,2-(9Z)-octadecenoyl, 18:1(11Z)/18:1(9Z)) + Pinolenyl-coa → CoA + Triacylglycerol (18:1(11Z)/18:1(9Z)/18:3(5Z,9Z,12Z)) in the cytoplasm. Acyl-CoA: diacylglycerol acyltransferase (18:3(5Z,9Z,12Z)), no gene assigned. MetaNetX MNXR95348.
- 1,2-Diacyl-sn-glycerol (1-(11Z)-octadecenoyl,2-(9Z)-octadecenoyl, 18:1(11Z)/18:1(9Z)) + Palmitoyl-CoA (n-C16:0CoA) → CoA + Triacylglycerol (18:1(11Z)/18:1(9Z)/16:0) in the cytoplasm. Acyl-CoA: diacylglycerol acyltransferase (16:0), no gene assigned. MetaNetX MNXR95344.
- H2O + 1-(9Z)-octadecenoyl,2-(11Z)-octadecenoyl-sn-glycerol 3-phosphate → 1,2-Diacyl-sn-glycerol (1-(9Z)-octadecenoyl,2-(11Z)-octadecenoyl, 18:1(9Z)/18:1(11Z)) + Phosphate in the cytoplasm. Phosphatidate phosphatase (18:1(9Z)/18:1(11Z)), no gene assigned. MetaNetX MNXR102361.
- 1,2-Diacyl-sn-glycerol (1-(9Z)-octadecenoyl,2-(11Z)-octadecenoyl, 18:1(9Z)/18:1(11Z)) + Coniferonyl-coa → CoA + Triacylglycerol (18:1(9Z)/18:1(11Z)/18:4(5Z,9Z,12Z,15Z)) in the cytoplasm. Acyl-CoA: diacylglycerol acyltransferase (18:4(5Z,9Z,12Z,15Z)), no gene assigned. MetaNetX MNXR95355.
- 1,2-Diacyl-sn-glycerol (1-(9Z)-octadecenoyl,2-(11Z)-octadecenoyl, 18:1(9Z)/18:1(11Z)) + Pinolenyl-coa → CoA + Triacylglycerol (18:1(9Z)/18:1(11Z)/18:3(5Z,9Z,12Z)) in the cytoplasm. Acyl-CoA: diacylglycerol acyltransferase (18:3(5Z,9Z,12Z)), no gene assigned. MetaNetX MNXR95354.
- 1,2-Diacyl-sn-glycerol (1-(9Z)-octadecenoyl,2-(11Z)-octadecenoyl, 18:1(9Z)/18:1(11Z)) + Palmitoyl-CoA (n-C16:0CoA) → CoA + Triacylglycerol (18:1(9Z)/18:1(11Z)/16:0) in the cytoplasm. Acyl-CoA: diacylglycerol acyltransferase (16:0), no gene assigned. MetaNetX MNXR95350.
- Digalactosyldiacylglycerol (1-(9Z)-octadecenoyl,2-hexadecanoyl, 18:1(9Z)/16:0) + Oxidized ferredoxin + 4 NADPH + O2 → Digalactosyldiacylglycerol (1-(9Z,12Z)-octadecadienoyl,2-hexadecanoyl, 18:2(9Z,12Z)/16:0) + Reduced ferredoxin + 2 H2O + 4 NADP+ in the cytoplasm. Omega-6 desaturase (18:2(9Z,12Z)/16:0) (DGDG), no gene assigned. MetaNetX MNXR97307.
- Digalactosyldiacylglycerol (1-(9Z,12Z)-octadecadienoyl,2-hexadecanoyl, 18:2(9Z,12Z)/16:0) + Oxidized ferredoxin + 4 NADPH + O2 → Digalactosyldiacylglycerol (1-(9Z,12Z,15Z)-octadecatrienoyl,2-hexadecanoyl, 18:3(9Z,12Z,15Z)/16:0) + Reduced ferredoxin + 2 H2O + 4 NADP+ in the cytoplasm. Omega-3 desaturase (18:3(9Z,12Z,15Z)/16:0) (DGDG), no gene assigned. MetaNetX MNXR97300.
- Digalactosyldiacylglycerol (1-(9Z,12Z)-octadecadienoyl,2-hexadecanoyl, 18:2(9Z,12Z)/16:0) + Oxidized ferredoxin + 4 NADPH + O2 → Digalactosyldiacylglycerol (1-(9Z,12Z)-octadecadienoyl,2-(7Z)-hexadecenoyl, 18:2(9Z,12Z)/16:1(7Z)) + Reduced ferredoxin + 2 H2O + 4 NADP+ in the cytoplasm. Digalatcosyldiacylglycerol palmitate delta7-desaturase (18:2(9Z,12Z)/16:1(7Z)), no gene assigned. MetaNetX MNXR97279.
- Digalactosyldiacylglycerol (1-(9Z,12Z)-octadecadienoyl,2-(7Z)-hexadecenoyl, 18:2(9Z,12Z)/16:1(7Z)) + Oxidized ferredoxin + 4 NADPH + O2 → Digalactosyldiacylglycerol (1-(9Z,12Z)-octadecadienoyl,2-(7Z,10Z)-hexadecadienoyl, 18:2(9Z,12Z)/16:2(7Z,10Z)) + Reduced ferredoxin + 2 H2O + 4 NADP+ in the cytoplasm. Omega-6 desaturase (18:2(9Z,12Z)/16:2(7Z,10Z)) (DGDG), no gene assigned. MetaNetX MNXR97311.
- Digalactosyldiacylglycerol (1-(9Z,12Z)-octadecadienoyl,2-(7Z,10Z)-hexadecadienoyl, 18:2(9Z,12Z)/16:2(7Z,10Z)) + Oxidized ferredoxin + 4 NADPH + O2 → Digalactosyldiacylglycerol (1-(9Z,12Z)-octadecadienoyl,2-(4Z,7Z,10Z)-hexadecatrienoyl, 18:2(9Z,12Z)/16:3(4Z,7Z,10Z)) + Reduced ferredoxin + 2 H2O + 4 NADP+ in the cytoplasm. Digalatcosyldiacylglycerol 16-carbon delta4-desaturase (18:2(9Z,12Z)/16:3(4Z,7Z,10Z)), no gene assigned. MetaNetX MNXR97275.
- Digalactosyldiacylglycerol (1-(9Z,12Z)-octadecadienoyl,2-(4Z,7Z,10Z)-hexadecatrienoyl, 18:2(9Z,12Z)/16:3(4Z,7Z,10Z)) + Oxidized ferredoxin + 4 NADPH + O2 → Digalactosyldiacylglycerol (1-(9Z,12Z,15Z)-octadecatrienoyl,2-(4Z,7Z,10Z)-hexadecatrienoyl, 18:3(9Z,12Z,15Z)/16:3(4Z,7Z,10Z)) + Reduced ferredoxin + 2 H2O + 4 NADP+ in the cytoplasm. Omega-3 desaturase (18:3(9Z,12Z,15Z)/16:3(4Z,7Z,10Z)) (DGDG), no gene assigned. MetaNetX MNXR97302.
- Digalactosyldiacylglycerol (1-(9Z,12Z,15Z)-octadecatrienoyl,2-(4Z,7Z,10Z)-hexadecatrienoyl, 18:3(9Z,12Z,15Z)/16:3(4Z,7Z,10Z)) + Oxidized ferredoxin + 4 NADPH + O2 → Digalactosyldiacylglycerol (1-(9Z,12Z,15Z)-octadecatrienoyl,2-(4Z,7Z,10Z,13Z)-hexadecatetraenoyl, 18:3(9Z,12Z,15Z)/16:4(4Z,7Z,10Z,13Z)) + Reduced ferredoxin + 2 H2O + 4 NADP+ in the cytoplasm. Digalatcosyldiacylglycerol 16-carbon delta4-desaturase (18:3(9Z,12Z,15Z)/16:4(4Z,7Z,10Z,13Z)), no gene assigned. MetaNetX MNXR97277.
- Digalactosyldiacylglycerol (1-(9Z,12Z)-octadecadienoyl,2-(7Z,10Z)-hexadecadienoyl, 18:2(9Z,12Z)/16:2(7Z,10Z)) + Oxidized ferredoxin + 4 NADPH + O2 → Digalactosyldiacylglycerol (1-(9Z,12Z,15Z)-octadecatrienoyl,2-(7Z,10Z)-hexadecadienoyl, 18:3(9Z,12Z,15Z)/16:2(7Z,10Z)) + Reduced ferredoxin + 2 H2O + 4 NADP+ in the cytoplasm. Omega-3 desaturase (18:3(9Z,12Z,15Z)/16:2(7Z,10Z)) (DGDG), no gene assigned. MetaNetX MNXR97301.
- Digalactosyldiacylglycerol (1-(9Z,12Z,15Z)-octadecatrienoyl,2-(7Z,10Z)-hexadecadienoyl, 18:3(9Z,12Z,15Z)/16:2(7Z,10Z)) + Oxidized ferredoxin + 4 NADPH + O2 → Digalactosyldiacylglycerol (1-(9Z,12Z,15Z)-octadecatrienoyl,2-(4Z,7Z,10Z)-hexadecatrienoyl, 18:3(9Z,12Z,15Z)/16:3(4Z,7Z,10Z)) + Reduced ferredoxin + 2 H2O + 4 NADP+ in the cytoplasm. Digalatcosyldiacylglycerol 16-carbon delta4-desaturase (18:3(9Z,12Z,15Z)/16:3(4Z,7Z,10Z)), no gene assigned. MetaNetX MNXR97276.
- Digalactosyldiacylglycerol (1-(9Z,12Z,15Z)-octadecatrienoyl,2-(7Z,10Z)-hexadecadienoyl, 18:3(9Z,12Z,15Z)/16:2(7Z,10Z)) + Oxidized ferredoxin + 4 NADPH + O2 → Digalactosyldiacylglycerol (1-(9Z,12Z,15Z)-octadecatrienoyl,2-(7Z,10Z,13Z)-hexadecatrienoyl, 18:3(9Z,12Z,15Z)/16:3(7Z,10Z,13Z)) + Reduced ferredoxin + 2 H2O + 4 NADP+ in the cytoplasm. Omega-3 desaturase (18:3(9Z,12Z,15Z)/16:3(7Z,10Z,13Z)) (DGDG), no gene assigned. MetaNetX MNXR97304.
- Digalactosyldiacylglycerol (1-(9Z,12Z,15Z)-octadecatrienoyl,2-(7Z,10Z,13Z)-hexadecatrienoyl, 18:3(9Z,12Z,15Z)/16:3(7Z,10Z,13Z)) + Oxidized ferredoxin + 4 NADPH + O2 → Digalactosyldiacylglycerol (1-(9Z,12Z,15Z)-octadecatrienoyl,2-(4Z,7Z,10Z,13Z)-hexadecatetraenoyl, 18:3(9Z,12Z,15Z)/16:4(4Z,7Z,10Z,13Z)) + Reduced ferredoxin + 2 H2O + 4 NADP+ in the cytoplasm. Omega-3 desaturase (18:3(9Z,12Z,15Z)/16:4(4Z,7Z,10Z,13Z)) (DGDG), no gene assigned. MetaNetX MNXR97305.
- Digalactosyldiacylglycerol (1-(9Z,12Z)-octadecadienoyl,2-(7Z,10Z)-hexadecadienoyl, 18:2(9Z,12Z)/16:2(7Z,10Z)) + Oxidized ferredoxin + 4 NADPH + O2 → Digalactosyldiacylglycerol (1-(9Z,12Z)-octadecadienoyl,2-(7Z,10Z,13Z)-hexadecatrienoyl, 18:2(9Z,12Z)/16:3(7Z,10Z,13Z)) + Reduced ferredoxin + 2 H2O + 4 NADP+ in the cytoplasm. Omega-3 desaturase (18:2(9Z,12Z)/16:3(7Z,10Z,13Z)) (DGDG), no gene assigned. MetaNetX MNXR97299.
- Digalactosyldiacylglycerol (1-(9Z,12Z)-octadecadienoyl,2-(7Z,10Z,13Z)-hexadecatrienoyl, 18:2(9Z,12Z)/16:3(7Z,10Z,13Z)) + Oxidized ferredoxin + 4 NADPH + O2 → Digalactosyldiacylglycerol (1-(9Z,12Z,15Z)-octadecatrienoyl,2-(7Z,10Z,13Z)-hexadecatrienoyl, 18:3(9Z,12Z,15Z)/16:3(7Z,10Z,13Z)) + Reduced ferredoxin + 2 H2O + 4 NADP+ in the cytoplasm. Omega-3 desaturase (18:3(9Z,12Z,15Z)/16:3(7Z,10Z,13Z)) (DGDG), no gene assigned. MetaNetX MNXR97303.
- Oxidized ferredoxin + Monogalactosyldiacylglycerol (1-(9Z)-octadecenoyl,2-(9Z)-hexadecenoyl, 18:1(9Z)/16:1(9Z)) + 4 NADPH + O2 → Reduced ferredoxin + 2 H2O + Monogalactosyldiacylglycerol (1-(9Z,12Z)-octadecadienoyl,2-(9Z)-hexadecenoyl, 18:2(9Z,12Z)/16:1(9Z)) + 4 NADP+ in the cytoplasm. Omega-6 desaturase (18:2(9Z,12Z)/16:1(9Z)) (MGDG), no gene assigned. MetaNetX MNXR101545.
- H2O + 1-(11Z)-octadecenoyl,2-hexadecanoyl-sn-glycerol 3-phosphate → 1,2-Diacyl-sn-glycerol (1-(11Z)-octadecenoyl,2-hexadecanoyl, 18:1(11Z)/16:0) + Phosphate in the cytoplasm. Phosphatidate phosphatase (18:1(11Z)/16:0), no gene assigned. MetaNetX MNXR102357.
- Oxidized ferredoxin + 4 NADPH + O2 + Sulfoquinovosyldiacylglycerol (1-(9Z)-octadecenoyl,2-hexadecanoyl, 18:1(9Z)/16:0) → Reduced ferredoxin + 2 H2O + 4 NADP+ + Sulfoquinovosyldiacylglycerol (1-(9Z,12Z)-octadecadienoyl,2-hexadecanoyl, 18:2(9Z,12Z)/16:0) in the cytoplasm. Omega-6 desaturase (18:2(9Z,12Z)/16:0) (SQDG), no gene assigned. MetaNetX MNXR104525.
- Oxidized ferredoxin + 4 NADPH + O2 + Sulfoquinovosyldiacylglycerol (1-(9Z,12Z)-octadecadienoyl,2-hexadecanoyl, 18:2(9Z,12Z)/16:0) → Reduced ferredoxin + 2 H2O + 4 NADP+ + Sulfoquinovosyldiacylglycerol (1-(9Z,12Z,15Z)-octadecatrienoyl,2-hexadecanoyl, 18:3(9Z,12Z,15Z)/16:0) in the cytoplasm. Omega-3 desaturase (18:3(9Z,12Z,15Z)/16:0) (SQDG), no gene assigned. MetaNetX MNXR104524.
- Oxidized ferredoxin + Monogalactosyldiacylglycerol (1-(9Z)-octadecenoyl,2-hexadecanoyl, 18:1(9Z)/16:0) + 4 NADPH + O2 → Reduced ferredoxin + 2 H2O + Monogalactosyldiacylglycerol (1-(9Z)-octadecenoyl,2-(7Z)-hexadecenoyl, 18:1(9Z)/16:1(7Z)) + 4 NADP+ in the cytoplasm. Monogalatcosyldiacylglycerol palmitate delta7-desaturase (18:1(9Z)/16:1(7Z)), no gene assigned. MetaNetX MNXR101528.
- Oxidized ferredoxin + Monogalactosyldiacylglycerol (1-(9Z)-octadecenoyl,2-(7Z)-hexadecenoyl, 18:1(9Z)/16:1(7Z)) + 4 NADPH + O2 → Reduced ferredoxin + 2 H2O + Monogalactosyldiacylglycerol (1-(9Z,12Z)-octadecadienoyl,2-(7Z)-hexadecenoyl, 18:2(9Z,12Z)/16:1(7Z)) + 4 NADP+ in the cytoplasm. Omega-6 desaturase (18:2(9Z,12Z)/16:1(7Z)) (MGDG), no gene assigned. MetaNetX MNXR101544.
- Oxidized ferredoxin + Monogalactosyldiacylglycerol (1-(9Z,12Z)-octadecadienoyl,2-(7Z)-hexadecenoyl, 18:2(9Z,12Z)/16:1(7Z)) + 4 NADPH + O2 → Reduced ferredoxin + 2 H2O + Monogalactosyldiacylglycerol (1-(9Z,12Z)-octadecadienoyl,2-(7Z,10Z)-hexadecadienoyl, 18:2(9Z,12Z)/16:2(7Z,10Z)) + 4 NADP+ in the cytoplasm. Omega-6 desaturase (18:2(9Z,12Z)/16:2(7Z,10Z)) (MGDG), no gene assigned. MetaNetX MNXR101547.
- Oxidized ferredoxin + Monogalactosyldiacylglycerol (1-(9Z,12Z)-octadecadienoyl,2-(7Z,10Z)-hexadecadienoyl, 18:2(9Z,12Z)/16:2(7Z,10Z)) + 4 NADPH + O2 → Reduced ferredoxin + 2 H2O + Monogalactosyldiacylglycerol (1-(9Z,12Z)-octadecadienoyl,2-(7Z,10Z,13Z)-hexadecatrienoyl, 18:2(9Z,12Z)/16:3(7Z,10Z,13Z)) + 4 NADP+ in the cytoplasm. Omega-3 desaturase (18:2(9Z,12Z)/16:3(7Z,10Z,13Z)) (MGDG), no gene assigned. MetaNetX MNXR101533.
- Oxidized ferredoxin + Monogalactosyldiacylglycerol (1-(9Z,12Z)-octadecadienoyl,2-(7Z,10Z,13Z)-hexadecatrienoyl, 18:2(9Z,12Z)/16:3(7Z,10Z,13Z)) + 4 NADPH + O2 → Reduced ferredoxin + 2 H2O + Monogalactosyldiacylglycerol (1-(9Z,12Z)-octadecadienoyl,2-(4Z,7Z,10Z,13Z)-hexadecatetraenoyl, 18:2(9Z,12Z)/16:4(4Z,7Z,10Z,13Z)) + 4 NADP+ in the cytoplasm. Monogalatcosyldiacylglycerol 16-carbon delta4-desaturase (18:2(9Z,12Z)/16:4(4Z,7Z,10Z,13Z)), no gene assigned. MetaNetX MNXR101525.
- Oxidized ferredoxin + Monogalactosyldiacylglycerol (1-(9Z,12Z)-octadecadienoyl,2-(4Z,7Z,10Z,13Z)-hexadecatetraenoyl, 18:2(9Z,12Z)/16:4(4Z,7Z,10Z,13Z)) + 4 NADPH + O2 → Reduced ferredoxin + 2 H2O + Monogalactosyldiacylglycerol (1-(9Z,12Z,15Z)-octadecatrienoyl,2-(4Z,7Z,10Z,13Z)-hexadecatetraenoyl, 18:3(9Z,12Z,15Z)/16:4(4Z,7Z,10Z,13Z)) + 4 NADP+ in the cytoplasm. Omega-3 desaturase (18:3(9Z,12Z,15Z)/16:4(4Z,7Z,10Z,13Z)) (MGDG), no gene assigned. MetaNetX MNXR101540.
- Oxidized ferredoxin + Monogalactosyldiacylglycerol (1-(9Z,12Z)-octadecadienoyl,2-(7Z,10Z,13Z)-hexadecatrienoyl, 18:2(9Z,12Z)/16:3(7Z,10Z,13Z)) + 4 NADPH + O2 → Reduced ferredoxin + 2 H2O + Monogalactosyldiacylglycerol (1-(9Z,12Z,15Z)-octadecatrienoyl,2-(7Z,10Z,13Z)-hexadecatrienoyl, 18:3(9Z,12Z,15Z)/16:3(7Z,10Z,13Z)) + 4 NADP+ in the cytoplasm. Omega-3 desaturase (18:3(9Z,12Z,15Z)/16:3(7Z,10Z,13Z)) (MGDG), no gene assigned. MetaNetX MNXR101538.
- Oxidized ferredoxin + Monogalactosyldiacylglycerol (1-(9Z,12Z,15Z)-octadecatrienoyl,2-(7Z,10Z,13Z)-hexadecatrienoyl, 18:3(9Z,12Z,15Z)/16:3(7Z,10Z,13Z)) + 4 NADPH + O2 → Reduced ferredoxin + 2 H2O + Monogalactosyldiacylglycerol (1-(9Z,12Z,15Z)-octadecatrienoyl,2-(4Z,7Z,10Z,13Z)-hexadecatetraenoyl, 18:3(9Z,12Z,15Z)/16:4(4Z,7Z,10Z,13Z)) + 4 NADP+ in the cytoplasm. Omega-3 desaturase (18:3(9Z,12Z,15Z)/16:4(4Z,7Z,10Z,13Z)) (MGDG), no gene assigned. MetaNetX MNXR101541.
- Oxidized ferredoxin + Monogalactosyldiacylglycerol (1-(9Z,12Z)-octadecadienoyl,2-(7Z,10Z)-hexadecadienoyl, 18:2(9Z,12Z)/16:2(7Z,10Z)) + 4 NADPH + O2 → Reduced ferredoxin + 2 H2O + Monogalactosyldiacylglycerol (1-(9Z,12Z,15Z)-octadecatrienoyl,2-(7Z,10Z)-hexadecadienoyl, 18:3(9Z,12Z,15Z)/16:2(7Z,10Z)) + 4 NADP+ in the cytoplasm. Omega-3 desaturase (18:3(9Z,12Z,15Z)/16:2(7Z,10Z)) (MGDG), no gene assigned. MetaNetX MNXR101536.
- Oxidized ferredoxin + Monogalactosyldiacylglycerol (1-(9Z,12Z,15Z)-octadecatrienoyl,2-(7Z,10Z)-hexadecadienoyl, 18:3(9Z,12Z,15Z)/16:2(7Z,10Z)) + 4 NADPH + O2 → Reduced ferredoxin + 2 H2O + Monogalactosyldiacylglycerol (1-(9Z,12Z,15Z)-octadecatrienoyl,2-(7Z,10Z,13Z)-hexadecatrienoyl, 18:3(9Z,12Z,15Z)/16:3(7Z,10Z,13Z)) + 4 NADP+ in the cytoplasm. Omega-3 desaturase (18:3(9Z,12Z,15Z)/16:3(7Z,10Z,13Z)) (MGDG), no gene assigned. MetaNetX MNXR101539.
- Oxidized ferredoxin + Monogalactosyldiacylglycerol (1-(9Z,12Z,15Z)-octadecatrienoyl,2-(7Z,10Z)-hexadecadienoyl, 18:3(9Z,12Z,15Z)/16:2(7Z,10Z)) + 4 NADPH + O2 → Reduced ferredoxin + 2 H2O + Monogalactosyldiacylglycerol (1-(9Z,12Z,15Z)-octadecatrienoyl,2-(4Z,7Z,10Z)-hexadecatrienoyl, 18:3(9Z,12Z,15Z)/16:3(4Z,7Z,10Z)) + 4 NADP+ in the cytoplasm. Monogalatcosyldiacylglycerol 16-carbon delta4-desaturase (18:3(9Z,12Z,15Z)/16:3(4Z,7Z,10Z)), no gene assigned. MetaNetX MNXR101526.
- Oxidized ferredoxin + Monogalactosyldiacylglycerol (1-(9Z,12Z,15Z)-octadecatrienoyl,2-(4Z,7Z,10Z)-hexadecatrienoyl, 18:3(9Z,12Z,15Z)/16:3(4Z,7Z,10Z)) + 4 NADPH + O2 → Reduced ferredoxin + 2 H2O + Monogalactosyldiacylglycerol (1-(9Z,12Z,15Z)-octadecatrienoyl,2-(4Z,7Z,10Z,13Z)-hexadecatetraenoyl, 18:3(9Z,12Z,15Z)/16:4(4Z,7Z,10Z,13Z)) + 4 NADP+ in the cytoplasm. Monogalatcosyldiacylglycerol 16-carbon delta4-desaturase (18:3(9Z,12Z,15Z)/16:4(4Z,7Z,10Z,13Z)), no gene assigned. MetaNetX MNXR101527.
- Oxidized ferredoxin + Monogalactosyldiacylglycerol (1-(9Z,12Z)-octadecadienoyl,2-(7Z,10Z)-hexadecadienoyl, 18:2(9Z,12Z)/16:2(7Z,10Z)) + 4 NADPH + O2 → Reduced ferredoxin + 2 H2O + Monogalactosyldiacylglycerol (1-(9Z,12Z)-octadecadienoyl,2-(4Z,7Z,10Z)-hexadecatrienoyl, 18:2(9Z,12Z)/16:3(4Z,7Z,10Z)) + 4 NADP+ in the cytoplasm. Monogalatcosyldiacylglycerol 16-carbon delta4-desaturase (18:2(9Z,12Z)/16:3(4Z,7Z,10Z)), no gene assigned. MetaNetX MNXR101524.
- Oxidized ferredoxin + Monogalactosyldiacylglycerol (1-(9Z,12Z)-octadecadienoyl,2-(4Z,7Z,10Z)-hexadecatrienoyl, 18:2(9Z,12Z)/16:3(4Z,7Z,10Z)) + 4 NADPH + O2 → Reduced ferredoxin + 2 H2O + Monogalactosyldiacylglycerol (1-(9Z,12Z)-octadecadienoyl,2-(4Z,7Z,10Z,13Z)-hexadecatetraenoyl, 18:2(9Z,12Z)/16:4(4Z,7Z,10Z,13Z)) + 4 NADP+ in the cytoplasm. Omega-3 desaturase (18:2(9Z,12Z)/16:4(4Z,7Z,10Z,13Z)), no gene assigned. MetaNetX MNXR101534.
- Oxidized ferredoxin + Monogalactosyldiacylglycerol (1-(9Z,12Z)-octadecadienoyl,2-(4Z,7Z,10Z)-hexadecatrienoyl, 18:2(9Z,12Z)/16:3(4Z,7Z,10Z)) + 4 NADPH + O2 → Reduced ferredoxin + 2 H2O + Monogalactosyldiacylglycerol (1-(9Z,12Z,15Z)-octadecatrienoyl,2-(4Z,7Z,10Z)-hexadecatrienoyl, 18:3(9Z,12Z,15Z)/16:3(4Z,7Z,10Z)) + 4 NADP+ in the cytoplasm. Omega-3 desaturase (18:3(9Z,12Z,15Z)/16:3(4Z,7Z,10Z)) (MGDG), no gene assigned. MetaNetX MNXR101537.
- Oxidized ferredoxin + Monogalactosyldiacylglycerol (1-(9Z)-octadecenoyl,2-(7Z)-hexadecenoyl, 18:1(9Z)/16:1(7Z)) + 4 NADPH + O2 → Reduced ferredoxin + 2 H2O + Monogalactosyldiacylglycerol (1-(9Z)-octadecenoyl,2-(7Z,10Z)-hexadecadienoyl, 18:1(9Z)/16:2(7Z,10Z)) + 4 NADP+ in the cytoplasm. Omega-6 desaturase (18:1(9Z)/16:2(7Z,10Z)) (MGDG), no gene assigned. MetaNetX MNXR101542.
- Oxidized ferredoxin + Monogalactosyldiacylglycerol (1-(9Z)-octadecenoyl,2-(7Z,10Z)-hexadecadienoyl, 18:1(9Z)/16:2(7Z,10Z)) + 4 NADPH + O2 → Reduced ferredoxin + 2 H2O + Monogalactosyldiacylglycerol (1-(9Z)-octadecenoyl,2-(7Z,10Z,13Z)-hexadecatrienoyl, 18:1(9Z)/16:3(7Z,10Z,13Z)) + 4 NADP+ in the cytoplasm. Omega-3 desaturase (18:1(9Z)/16:3(7Z,10Z,13Z)) (MGDG), no gene assigned. MetaNetX MNXR101532.
- Oxidized ferredoxin + Monogalactosyldiacylglycerol (1-(9Z)-octadecenoyl,2-(7Z,10Z,13Z)-hexadecatrienoyl, 18:1(9Z)/16:3(7Z,10Z,13Z)) + 4 NADPH + O2 → Reduced ferredoxin + 2 H2O + Monogalactosyldiacylglycerol (1-(9Z)-octadecenoyl,2-(4Z,7Z,10Z,13Z)-hexadecatetraenoyl, 18:1(9Z)/16:4(4Z,7Z,10Z,13Z)) + 4 NADP+ in the cytoplasm. Monogalatcosyldiacylglycerol 16-carbon delta4-desaturase (18:1(9Z)/16:4(4Z,7Z,10Z,13Z)), no gene assigned. MetaNetX MNXR101523.
- Oxidized ferredoxin + Monogalactosyldiacylglycerol (1-(9Z)-octadecenoyl,2-(4Z,7Z,10Z,13Z)-hexadecatetraenoyl, 18:1(9Z)/16:4(4Z,7Z,10Z,13Z)) + 4 NADPH + O2 → Reduced ferredoxin + 2 H2O + Monogalactosyldiacylglycerol (1-(9Z,12Z)-octadecadienoyl,2-(4Z,7Z,10Z,13Z)-hexadecatetraenoyl, 18:2(9Z,12Z)/16:4(4Z,7Z,10Z,13Z)) + 4 NADP+ in the cytoplasm. Omega-6 desaturase (18:2(9Z,12Z)/16:4(4Z,7Z,10Z,13Z)), no gene assigned. MetaNetX MNXR101549.
- Oxidized ferredoxin + Monogalactosyldiacylglycerol (1-(9Z)-octadecenoyl,2-(7Z,10Z,13Z)-hexadecatrienoyl, 18:1(9Z)/16:3(7Z,10Z,13Z)) + 4 NADPH + O2 → Reduced ferredoxin + 2 H2O + Monogalactosyldiacylglycerol (1-(9Z,12Z)-octadecadienoyl,2-(7Z,10Z,13Z)-hexadecatrienoyl, 18:2(9Z,12Z)/16:3(7Z,10Z,13Z)) + 4 NADP+ in the cytoplasm. Omega-6 desaturase (18:2(9Z,12Z)/16:3(7Z,10Z,13Z)) (MGDG), no gene assigned. MetaNetX MNXR101548.
- Oxidized ferredoxin + Monogalactosyldiacylglycerol (1-(9Z)-octadecenoyl,2-(7Z,10Z)-hexadecadienoyl, 18:1(9Z)/16:2(7Z,10Z)) + 4 NADPH + O2 → Reduced ferredoxin + 2 H2O + Monogalactosyldiacylglycerol (1-(9Z,12Z)-octadecadienoyl,2-(7Z,10Z)-hexadecadienoyl, 18:2(9Z,12Z)/16:2(7Z,10Z)) + 4 NADP+ in the cytoplasm. Omega-6 desaturase (18:2(9Z,12Z)/16:2(7Z,10Z)) (MGDG), no gene assigned. MetaNetX MNXR101546.
- Digalactosyldiacylglycerol (1-(9Z)-octadecenoyl,2-hexadecanoyl, 18:1(9Z)/16:0) + Oxidized ferredoxin + 4 NADPH + O2 → Digalactosyldiacylglycerol (1-(9Z)-octadecenoyl,2-(7Z)-hexadecenoyl, 18:1(9Z)/16:1(7Z)) + Reduced ferredoxin + 2 H2O + 4 NADP+ in the cytoplasm. Digalatcosyldiacylglycerol palmitate delta7-desaturase (18:1(9Z)/16:1(7Z)), no gene assigned. MetaNetX MNXR97278.
- Digalactosyldiacylglycerol (1-(9Z)-octadecenoyl,2-(7Z)-hexadecenoyl, 18:1(9Z)/16:1(7Z)) + Oxidized ferredoxin + 4 NADPH + O2 → Digalactosyldiacylglycerol (1-(9Z,12Z)-octadecadienoyl,2-(7Z)-hexadecenoyl, 18:2(9Z,12Z)/16:1(7Z)) + Reduced ferredoxin + 2 H2O + 4 NADP+ in the cytoplasm. Omega-6 desaturase (18:2(9Z,12Z)/16:1(7Z)) (DGDG), no gene assigned. MetaNetX MNXR97308.
- Digalactosyldiacylglycerol (1-(9Z)-octadecenoyl,2-(7Z)-hexadecenoyl, 18:1(9Z)/16:1(7Z)) + Oxidized ferredoxin + 4 NADPH + O2 → Digalactosyldiacylglycerol (1-(9Z)-octadecenoyl,2-(7Z,10Z)-hexadecadienoyl, 18:1(9Z)/16:2(7Z,10Z)) + Reduced ferredoxin + 2 H2O + 4 NADP+ in the cytoplasm. Omega-6 desaturase (18:1(9Z)/16:2(7Z,10Z)) (DGDG), no gene assigned. MetaNetX MNXR97306.
- Digalactosyldiacylglycerol (1-(9Z)-octadecenoyl,2-(7Z,10Z)-hexadecadienoyl, 18:1(9Z)/16:2(7Z,10Z)) + Oxidized ferredoxin + 4 NADPH + O2 → Digalactosyldiacylglycerol (1-(9Z)-octadecenoyl,2-(7Z,10Z,13Z)-hexadecatrienoyl, 18:1(9Z)/16:3(7Z,10Z,13Z)) + Reduced ferredoxin + 2 H2O + 4 NADP+ in the cytoplasm. Omega-3 desaturase (18:1(9Z)/16:3(7Z,10Z,13Z)) (DGDG), no gene assigned. MetaNetX MNXR97298.
- Digalactosyldiacylglycerol (1-(9Z)-octadecenoyl,2-(7Z,10Z,13Z)-hexadecatrienoyl, 18:1(9Z)/16:3(7Z,10Z,13Z)) + Oxidized ferredoxin + 4 NADPH + O2 → Digalactosyldiacylglycerol (1-(9Z,12Z)-octadecadienoyl,2-(7Z,10Z,13Z)-hexadecatrienoyl, 18:2(9Z,12Z)/16:3(7Z,10Z,13Z)) + Reduced ferredoxin + 2 H2O + 4 NADP+ in the cytoplasm. Omega-6 desaturase (18:2(9Z,12Z)/16:3(7Z,10Z,13Z)) (DGDG), no gene assigned. MetaNetX MNXR97313.
- Digalactosyldiacylglycerol (1-(9Z)-octadecenoyl,2-(7Z,10Z)-hexadecadienoyl, 18:1(9Z)/16:2(7Z,10Z)) + Oxidized ferredoxin + 4 NADPH + O2 → Digalactosyldiacylglycerol (1-(9Z,12Z)-octadecadienoyl,2-(7Z,10Z)-hexadecadienoyl, 18:2(9Z,12Z)/16:2(7Z,10Z)) + Reduced ferredoxin + 2 H2O + 4 NADP+ in the cytoplasm. Omega-6 desaturase (18:2(9Z,12Z)/16:2(7Z,10Z)) (DGDG), no gene assigned. MetaNetX MNXR97310.
- Digalactosyldiacylglycerol (1-(9Z)-octadecenoyl,2-(7Z,10Z)-hexadecadienoyl, 18:1(9Z)/16:2(7Z,10Z)) + Oxidized ferredoxin + 4 NADPH + O2 → Digalactosyldiacylglycerol (1-(9Z)-octadecenoyl,2-(4Z,7Z,10Z)-hexadecatrienoyl, 18:1(9Z)/16:3(4Z,7Z,10Z)) + Reduced ferredoxin + 2 H2O + 4 NADP+ in the cytoplasm. Digalatcosyldiacylglycerol 16-carbon delta4-desaturase (18:1(9Z)/16:3(4Z,7Z,10Z)), no gene assigned. MetaNetX MNXR97274.
- Digalactosyldiacylglycerol (1-(9Z)-octadecenoyl,2-(4Z,7Z,10Z)-hexadecatrienoyl, 18:1(9Z)/16:3(4Z,7Z,10Z)) + Oxidized ferredoxin + 4 NADPH + O2 → Digalactosyldiacylglycerol (1-(9Z,12Z)-octadecadienoyl,2-(4Z,7Z,10Z)-hexadecatrienoyl, 18:2(9Z,12Z)/16:3(4Z,7Z,10Z)) + Reduced ferredoxin + 2 H2O + 4 NADP+ in the cytoplasm. Omega-6 desaturase (18:2(9Z,12Z)/16:3(4Z,7Z,10Z)), no gene assigned. MetaNetX MNXR97312.
- Oxidized ferredoxin + Monogalactosyldiacylglycerol (1-(9Z)-octadecenoyl,2-hexadecanoyl, 18:1(9Z)/16:0) + 4 NADPH + O2 → Reduced ferredoxin + 2 H2O + Monogalactosyldiacylglycerol (1-(9Z,12Z)-octadecadienoyl,2-hexadecanoyl, 18:2(9Z,12Z)/16:0) + 4 NADP+ in the cytoplasm. Omega-6 desaturase (18:2(9Z,12Z)/16:0) (MGDG), no gene assigned. MetaNetX MNXR101543.
- Oxidized ferredoxin + Monogalactosyldiacylglycerol (1-(9Z,12Z)-octadecadienoyl,2-hexadecanoyl, 18:2(9Z,12Z)/16:0) + 4 NADPH + O2 → Reduced ferredoxin + 2 H2O + Monogalactosyldiacylglycerol (1-(9Z,12Z,15Z)-octadecatrienoyl,2-hexadecanoyl, 18:3(9Z,12Z,15Z)/16:0) + 4 NADP+ in the cytoplasm. Omega-3 desaturase (18:3(9Z,12Z,15Z)/16:0) (MGDG), no gene assigned. MetaNetX MNXR101535.
- Oxidized ferredoxin + Monogalactosyldiacylglycerol (1-(9Z,12Z)-octadecadienoyl,2-hexadecanoyl, 18:2(9Z,12Z)/16:0) + 4 NADPH + O2 → Reduced ferredoxin + 2 H2O + Monogalactosyldiacylglycerol (1-(9Z,12Z)-octadecadienoyl,2-(7Z)-hexadecenoyl, 18:2(9Z,12Z)/16:1(7Z)) + 4 NADP+ in the cytoplasm. Monogalatcosyldiacylglycerol palmitate delta7-desaturase (18:2(9Z,12Z)/16:1(7Z)), no gene assigned. MetaNetX MNXR101529.
- Digalactosyldiacylglycerol (1-(9Z)-octadecenoyl,2-(9Z)-hexadecenoyl, 18:1(9Z)/16:1(9Z)) + Oxidized ferredoxin + 4 NADPH + O2 → Digalactosyldiacylglycerol (1-(9Z,12Z)-octadecadienoyl,2-(9Z)-hexadecenoyl, 18:2(9Z,12Z)/16:1(9Z)) + Reduced ferredoxin + 2 H2O + 4 NADP+ in the cytoplasm. Omega-6 desaturase (18:2(9Z,12Z)/16:1(9Z)) (DGDG), no gene assigned. MetaNetX MNXR97309.